A KEGG organism pathway
Organism: Oryza sativa japonica (Japanese rice) (Eukaryotes > Plants > Monocots > Grass family)
Derived from the reference map by orthology, which does not show that the pathway is active here.

Reaction sequence 1:
Step 1: Acetyl-[acyl-carrier protein] + Malonyl-[acyl-carrier protein] => Acetoacetyl-[acp]. Acetyl-[acyl-carrier protein] + Malonyl-[acyl-carrier protein] <=> Acetoacetyl-[acp] + CO2 + Acyl-carrier protein (R04355, EC 2.3.1.179). Catalysed by 3-oxoacyl-[acyl-carrier-protein] synthase II: 107280428, 4328619, 4335962, 4340392, 4343906.
Step 2: Acetoacetyl-[acp] => (3R)-3-Hydroxybutanoyl-[acyl-carrier protein]. (3R)-3-Hydroxybutanoyl-[acyl-carrier protein] + NADP+ <=> Acetoacetyl-[acp] + NADPH + H+ (R04533, EC 1.1.1.100). Catalysed by 3-oxoacyl-[acyl-carrier protein] reductase: 4329424, 4334104, 4335609, 4340334, 4342507, 4343598, 4348791, 4351870, 9270991.
Step 3: (3R)-3-Hydroxybutanoyl-[acyl-carrier protein] => But-2-enoyl-[acyl-carrier protein]. (3R)-3-Hydroxybutanoyl-[acyl-carrier protein] <=> But-2-enoyl-[acyl-carrier protein] + H2O (R04428, EC 4.2.1.59). Catalysed by 3-hydroxyacyl-[acyl-carrier-protein] dehydratase: 4338898, 4344973.
Step 4: But-2-enoyl-[acyl-carrier protein] => Butyryl-[acp]. Butyryl-[acp] + NAD+ <=> But-2-enoyl-[acyl-carrier protein] + NADH + H+ (R04429, EC 1.3.1.9). Catalysed by enoyl-[acyl-carrier protein] reductase I: ENR (4345286), ENR (4346596). Alternatively: Butyryl-[acp] + NADP+ <=> But-2-enoyl-[acyl-carrier protein] + NADPH + H+ (R04430, EC 1.3.1.10, 1.3.1.-). Catalysed by enoyl-[acyl-carrier protein] reductase I: ENR; mitochondrial enoyl-[acyl-carrier protein] reductase / trans-2-enoyl-CoA reductase: 4351241, 9272332.
Step 5: Butyryl-[acp] + Malonyl-[acyl-carrier protein] => 3-Oxohexanoyl-[acp]. Butyryl-[acp] + Malonyl-[acyl-carrier protein] <=> 3-Oxohexanoyl-[acp] + CO2 + Acyl-carrier protein (R04952, EC 2.3.1.179). Catalysed by 3-oxoacyl-[acyl-carrier-protein] synthase II: 107280428, 4328619, 4335962, 4340392, 4343906.
Step 6: 3-Oxohexanoyl-[acp] => (3R)-3-Hydroxyhexanoyl-[acyl-carrier protein]. (3R)-3-Hydroxyhexanoyl-[acyl-carrier protein] + NADP+ <=> 3-Oxohexanoyl-[acp] + NADPH + H+ (R04953, EC 1.1.1.100). Catalysed by 3-oxoacyl-[acyl-carrier protein] reductase: 4329424, 4334104, 4335609, 4340334, 4342507, 4343598, 4348791, 4351870, 9270991.
Step 7: (3R)-3-Hydroxyhexanoyl-[acyl-carrier protein] => trans-Hex-2-enoyl-[acp]. (3R)-3-Hydroxyhexanoyl-[acyl-carrier protein] <=> trans-Hex-2-enoyl-[acp] + H2O (R04954, EC 4.2.1.59). Catalysed by 3-hydroxyacyl-[acyl-carrier-protein] dehydratase: 4338898, 4344973.
Step 8: trans-Hex-2-enoyl-[acp] => Hexanoyl-[acp]. Hexanoyl-[acp] + NAD+ <=> trans-Hex-2-enoyl-[acp] + NADH + H+ (R04955, EC 1.3.1.9). Catalysed by enoyl-[acyl-carrier protein] reductase I: ENR. Alternatively: Hexanoyl-[acp] + NADP+ <=> trans-Hex-2-enoyl-[acp] + NADPH + H+ (R04956, EC 1.3.1.10, 1.3.1.-). Catalysed by enoyl-[acyl-carrier protein] reductase I: ENR; mitochondrial enoyl-[acyl-carrier protein] reductase / trans-2-enoyl-CoA reductase: 4351241, 9272332.
Step 9: Hexanoyl-[acp] + Malonyl-[acyl-carrier protein] => 3-Oxooctanoyl-[acp]. Hexanoyl-[acp] + Malonyl-[acyl-carrier protein] <=> 3-Oxooctanoyl-[acp] + CO2 + Acyl-carrier protein (R04957, EC 2.3.1.179). Catalysed by 3-oxoacyl-[acyl-carrier-protein] synthase II: 107280428, 4328619, 4335962, 4340392, 4343906.
Step 10: 3-Oxooctanoyl-[acp] => (3R)-3-Hydroxyoctanoyl-[acyl-carrier protein]. (3R)-3-Hydroxyoctanoyl-[acyl-carrier protein] + NADP+ <=> 3-Oxooctanoyl-[acp] + NADPH + H+ (R04536, EC 1.1.1.100). Catalysed by 3-oxoacyl-[acyl-carrier protein] reductase: 4329424, 4334104, 4335609, 4340334, 4342507, 4343598, 4348791, 4351870, 9270991.
Step 11: (3R)-3-Hydroxyoctanoyl-[acyl-carrier protein] => trans-Oct-2-enoyl-[acp]. (3R)-3-Hydroxyoctanoyl-[acyl-carrier protein] <=> trans-Oct-2-enoyl-[acp] + H2O (R04537, EC 4.2.1.59). Catalysed by 3-hydroxyacyl-[acyl-carrier-protein] dehydratase: 4338898, 4344973.
Step 12: trans-Oct-2-enoyl-[acp] => Octanoyl-[acp]. Octanoyl-[acp] + NAD+ <=> trans-Oct-2-enoyl-[acp] + NADH + H+ (R04958, EC 1.3.1.9). Catalysed by enoyl-[acyl-carrier protein] reductase I: ENR. Alternatively: Octanoyl-[acp] + NADP+ <=> trans-Oct-2-enoyl-[acp] + NADPH + H+ (R04959, EC 1.3.1.10, 1.3.1.-). Catalysed by enoyl-[acyl-carrier protein] reductase I: ENR; mitochondrial enoyl-[acyl-carrier protein] reductase / trans-2-enoyl-CoA reductase: 4351241, 9272332.
Step 13: Octanoyl-[acp] + Malonyl-[acyl-carrier protein] => 3-Oxodecanoyl-[acp]. Octanoyl-[acp] + Malonyl-[acyl-carrier protein] <=> 3-Oxodecanoyl-[acp] + CO2 + Acyl-carrier protein (R04960, EC 2.3.1.179). Catalysed by 3-oxoacyl-[acyl-carrier-protein] synthase II: 107280428, 4328619, 4335962, 4340392, 4343906.
Step 14: 3-Oxodecanoyl-[acp] => (3R)-3-Hydroxydecanoyl-[acyl-carrier protein]. (3R)-3-Hydroxydecanoyl-[acyl-carrier protein] + NADP+ <=> 3-Oxodecanoyl-[acp] + NADPH (R04534, EC 1.1.1.100). Catalysed by 3-oxoacyl-[acyl-carrier protein] reductase: 4329424, 4334104, 4335609, 4340334, 4342507, 4343598, 4348791, 4351870, 9270991.
Step 15: (3R)-3-Hydroxydecanoyl-[acyl-carrier protein] => trans-Dec-2-enoyl-[acp]. (3R)-3-Hydroxydecanoyl-[acyl-carrier protein] <=> trans-Dec-2-enoyl-[acp] + H2O (R04535, EC 4.2.1.59). Catalysed by 3-hydroxyacyl-[acyl-carrier-protein] dehydratase: 4338898, 4344973.
Step 16: trans-Dec-2-enoyl-[acp] => Decanoyl-[acp]. Decanoyl-[acp] + NAD+ <=> trans-Dec-2-enoyl-[acp] + NADH + H+ (R04961, EC 1.3.1.9). Catalysed by enoyl-[acyl-carrier protein] reductase I: ENR. Alternatively: Decanoyl-[acp] + NADP+ <=> trans-Dec-2-enoyl-[acp] + NADPH + H+ (R04962, EC 1.3.1.10, 1.3.1.-). Catalysed by enoyl-[acyl-carrier protein] reductase I: ENR; mitochondrial enoyl-[acyl-carrier protein] reductase / trans-2-enoyl-CoA reductase: 4351241, 9272332.
Step 17: Decanoyl-[acp] + Malonyl-[acyl-carrier protein] => 3-Oxododecanoyl-[acp]. Decanoyl-[acp] + Malonyl-[acyl-carrier protein] <=> 3-Oxododecanoyl-[acp] + CO2 + Acyl-carrier protein (R04963, EC 2.3.1.179). Catalysed by 3-oxoacyl-[acyl-carrier-protein] synthase II: 107280428, 4328619, 4335962, 4340392, 4343906.
Step 18: 3-Oxododecanoyl-[acp] => (3R)-3-Hydroxydodecanoyl-[acyl-carrier protein]. (3R)-3-Hydroxydodecanoyl-[acyl-carrier protein] + NADP+ <=> 3-Oxododecanoyl-[acp] + NADPH + H+ (R04964, EC 1.1.1.100). Catalysed by 3-oxoacyl-[acyl-carrier protein] reductase: 4329424, 4334104, 4335609, 4340334, 4342507, 4343598, 4348791, 4351870, 9270991.
Step 19: (3R)-3-Hydroxydodecanoyl-[acyl-carrier protein] => trans-Dodec-2-enoyl-[acp]. (3R)-3-Hydroxydodecanoyl-[acyl-carrier protein] <=> trans-Dodec-2-enoyl-[acp] + H2O (R04965, EC 4.2.1.59). Catalysed by 3-hydroxyacyl-[acyl-carrier-protein] dehydratase: 4338898, 4344973.
Step 20: trans-Dodec-2-enoyl-[acp] => Dodecanoyl-[acyl-carrier protein]. Dodecanoyl-[acyl-carrier protein] + NAD+ <=> trans-Dodec-2-enoyl-[acp] + NADH + H+ (R04724, EC 1.3.1.9). Catalysed by enoyl-[acyl-carrier protein] reductase I: ENR. Alternatively: Dodecanoyl-[acyl-carrier protein] + NADP+ <=> trans-Dodec-2-enoyl-[acp] + NADPH + H+ (R04725, EC 1.3.1.10, 1.3.1.-). Catalysed by enoyl-[acyl-carrier protein] reductase I: ENR; mitochondrial enoyl-[acyl-carrier protein] reductase / trans-2-enoyl-CoA reductase: 4351241, 9272332.
Step 21: Dodecanoyl-[acyl-carrier protein] + Malonyl-[acyl-carrier protein] => 3-Oxotetradecanoyl-[acp]. Dodecanoyl-[acyl-carrier protein] + Malonyl-[acyl-carrier protein] <=> 3-Oxotetradecanoyl-[acp] + CO2 + Acyl-carrier protein (R04726, EC 2.3.1.179). Catalysed by 3-oxoacyl-[acyl-carrier-protein] synthase II: 107280428, 4328619, 4335962, 4340392, 4343906.
Step 22: 3-Oxotetradecanoyl-[acp] => (3R)-3-Hydroxytetradecanoyl-[acyl-carrier protein]. (3R)-3-Hydroxytetradecanoyl-[acyl-carrier protein] + NADP+ <=> 3-Oxotetradecanoyl-[acp] + NADPH + H+ (R04566, EC 1.1.1.100). Catalysed by 3-oxoacyl-[acyl-carrier protein] reductase: 4329424, 4334104, 4335609, 4340334, 4342507, 4343598, 4348791, 4351870, 9270991.
Step 23: (3R)-3-Hydroxytetradecanoyl-[acyl-carrier protein] => trans-Tetradec-2-enoyl-[acp]. (3R)-3-Hydroxytetradecanoyl-[acyl-carrier protein] <=> trans-Tetradec-2-enoyl-[acp] + H2O (R04568, EC 4.2.1.59). Catalysed by 3-hydroxyacyl-[acyl-carrier-protein] dehydratase: 4338898, 4344973.
Step 24: trans-Tetradec-2-enoyl-[acp] => Tetradecanoyl-[acp]. Tetradecanoyl-[acp] + NAD+ <=> trans-Tetradec-2-enoyl-[acp] + NADH + H+ (R04966, EC 1.3.1.9). Catalysed by enoyl-[acyl-carrier protein] reductase I: ENR. Alternatively: Tetradecanoyl-[acp] + NADP+ <=> trans-Tetradec-2-enoyl-[acp] + NADPH + H+ (R04967, EC 1.3.1.10, 1.3.1.-). Catalysed by enoyl-[acyl-carrier protein] reductase I: ENR; mitochondrial enoyl-[acyl-carrier protein] reductase / trans-2-enoyl-CoA reductase: 4351241, 9272332.
Step 25: Tetradecanoyl-[acp] + Malonyl-[acyl-carrier protein] => 3-Oxohexadecanoyl-[acp]. Tetradecanoyl-[acp] + Malonyl-[acyl-carrier protein] <=> 3-Oxohexadecanoyl-[acp] + CO2 + Acyl-carrier protein (R04968, EC 2.3.1.179). Catalysed by 3-oxoacyl-[acyl-carrier-protein] synthase II: 107280428, 4328619, 4335962, 4340392, 4343906.
Step 26: 3-Oxohexadecanoyl-[acp] => (3R)-3-Hydroxypalmitoyl-[acyl-carrier protein]. (3R)-3-Hydroxypalmitoyl-[acyl-carrier protein] + NADP+ <=> 3-Oxohexadecanoyl-[acp] + NADPH + H+ (R04543, EC 1.1.1.100). Catalysed by 3-oxoacyl-[acyl-carrier protein] reductase: 4329424, 4334104, 4335609, 4340334, 4342507, 4343598, 4348791, 4351870, 9270991.
Step 27: (3R)-3-Hydroxypalmitoyl-[acyl-carrier protein] => trans-Hexadec-2-enoyl-[acp]. (3R)-3-Hydroxypalmitoyl-[acyl-carrier protein] <=> trans-Hexadec-2-enoyl-[acp] + H2O (R04544, EC 4.2.1.59). Catalysed by 3-hydroxyacyl-[acyl-carrier-protein] dehydratase: 4338898, 4344973.
Step 28: trans-Hexadec-2-enoyl-[acp] => Hexadecanoyl-[acp]. Hexadecanoyl-[acp] + NAD+ <=> trans-Hexadec-2-enoyl-[acp] + NADH + H+ (R04969, EC 1.3.1.9). Catalysed by enoyl-[acyl-carrier protein] reductase I: ENR. Alternatively: Hexadecanoyl-[acp] + NADP+ <=> trans-Hexadec-2-enoyl-[acp] + NADPH + H+ (R04970, EC 1.3.1.10, 1.3.1.-). Catalysed by enoyl-[acyl-carrier protein] reductase I: ENR; mitochondrial enoyl-[acyl-carrier protein] reductase / trans-2-enoyl-CoA reductase: 4351241, 9272332.

Reaction sequence 2:
Step 1: Palmitoyl-CoA => trans-Hexadec-2-enoyl-CoA. Palmitoyl-CoA + FAD <=> trans-Hexadec-2-enoyl-CoA + FADH2 (R01279, EC 1.3.3.6, 1.3.8.7). Catalysed by acyl-CoA oxidase: 4324062, 4337904, 4339846, 4340972, 4340976, 4340986, 4350881; acyl-CoA dehydrogenase: 4344267.
Step 2: trans-Hexadec-2-enoyl-CoA <=> (S)-3-Hydroxyhexadecanoyl-CoA. (S)-3-Hydroxyhexadecanoyl-CoA <=> trans-Hexadec-2-enoyl-CoA + H2O (R04738, EC 4.2.1.17). Catalysed by enoyl-CoA hydratase: 4332628; enoyl-CoA hydratase/3-hydroxyacyl-CoA dehydrogenase: 4326503, MFP (4328997), 4337848, 4338541.
Step 3: (S)-3-Hydroxyhexadecanoyl-CoA <=> 3-Oxopalmitoyl-CoA. (S)-3-Hydroxyhexadecanoyl-CoA + NAD+ <=> 3-Oxopalmitoyl-CoA + NADH + H+ (R04737, EC 1.1.1.211, 1.1.1.35). Catalysed by enoyl-CoA hydratase/3-hydroxyacyl-CoA dehydrogenase: 4326503, MFP, 4337848, 4338541.
Step 4: 3-Oxopalmitoyl-CoA <=> Tetradecanoyl-CoA + Acetyl-CoA. Tetradecanoyl-CoA + Acetyl-CoA <=> CoA + 3-Oxopalmitoyl-CoA (R03991, EC 2.3.1.16). Catalysed by acetyl-CoA acyltransferase 1: 4331150, 4348804.
Step 5: Tetradecanoyl-CoA => trans-Tetradec-2-enoyl-CoA. Tetradecanoyl-CoA + FAD <=> trans-Tetradec-2-enoyl-CoA + FADH2 (R03990, EC 1.3.3.6, 1.3.8.7). Catalysed by acyl-CoA oxidase: 4324062, 4337904, 4339846, 4340972, 4340976, 4340986, 4350881; acyl-CoA dehydrogenase: 4344267.
Step 6: trans-Tetradec-2-enoyl-CoA <=> (S)-3-Hydroxytetradecanoyl-CoA. (S)-3-Hydroxytetradecanoyl-CoA <=> trans-Tetradec-2-enoyl-CoA + H2O (R04740, EC 4.2.1.17). Catalysed by enoyl-CoA hydratase: 4332628; enoyl-CoA hydratase/3-hydroxyacyl-CoA dehydrogenase: 4326503, MFP, 4337848, 4338541.
Step 7: (S)-3-Hydroxytetradecanoyl-CoA <=> 3-Oxotetradecanoyl-CoA. (S)-3-Hydroxytetradecanoyl-CoA + NAD+ <=> 3-Oxotetradecanoyl-CoA + NADH (R04739, EC 1.1.1.211, 1.1.1.35). Catalysed by enoyl-CoA hydratase/3-hydroxyacyl-CoA dehydrogenase: 4326503, MFP, 4337848, 4338541.
Step 8: 3-Oxotetradecanoyl-CoA <=> Lauroyl-CoA + Acetyl-CoA. Lauroyl-CoA + Acetyl-CoA <=> CoA + 3-Oxotetradecanoyl-CoA (R03858, EC 2.3.1.16). Catalysed by acetyl-CoA acyltransferase 1: 4331150, 4348804.
Step 9: Lauroyl-CoA => 2-trans-Dodecenoyl-CoA. Lauroyl-CoA + FAD <=> 2-trans-Dodecenoyl-CoA + FADH2 (R03857, EC 1.3.3.6, 1.3.8.7). Catalysed by acyl-CoA oxidase: 4324062, 4337904, 4339846, 4340972, 4340976, 4340986, 4350881; acyl-CoA dehydrogenase: 4344267.
Step 10: 2-trans-Dodecenoyl-CoA <=> (S)-3-Hydroxydodecanoyl-CoA. (S)-3-Hydroxydodecanoyl-CoA <=> 2-trans-Dodecenoyl-CoA + H2O (R04170, EC 4.2.1.17). Catalysed by enoyl-CoA hydratase: 4332628; enoyl-CoA hydratase/3-hydroxyacyl-CoA dehydrogenase: 4326503, MFP, 4337848, 4338541.
Step 11: (S)-3-Hydroxydodecanoyl-CoA <=> 3-Oxododecanoyl-CoA. (S)-3-Hydroxydodecanoyl-CoA + NAD+ <=> 3-Oxododecanoyl-CoA + NADH + H+ (R04741, EC 1.1.1.211, 1.1.1.35). Catalysed by enoyl-CoA hydratase/3-hydroxyacyl-CoA dehydrogenase: 4326503, MFP, 4337848, 4338541.
Step 12: 3-Oxododecanoyl-CoA <=> Decanoyl-CoA + Acetyl-CoA. Decanoyl-CoA + Acetyl-CoA <=> CoA + 3-Oxododecanoyl-CoA (R04742, EC 2.3.1.16). Catalysed by acetyl-CoA acyltransferase 1: 4331150, 4348804.
Step 13: Decanoyl-CoA => trans-Dec-2-enoyl-CoA. Decanoyl-CoA + FAD <=> trans-Dec-2-enoyl-CoA + FADH2 (R04754, EC 1.3.3.6, 1.3.8.7). Catalysed by acyl-CoA oxidase: 4324062, 4337904, 4339846, 4340972, 4340976, 4340986, 4350881; acyl-CoA dehydrogenase: 4344267.
Step 14: trans-Dec-2-enoyl-CoA <=> (S)-Hydroxydecanoyl-CoA. (S)-Hydroxydecanoyl-CoA <=> trans-Dec-2-enoyl-CoA + H2O (R04744, EC 4.2.1.17). Catalysed by enoyl-CoA hydratase: 4332628; enoyl-CoA hydratase/3-hydroxyacyl-CoA dehydrogenase: 4326503, MFP, 4337848, 4338541.
Step 15: (S)-Hydroxydecanoyl-CoA <=> 3-Oxodecanoyl-CoA. (S)-Hydroxydecanoyl-CoA + NAD+ <=> 3-Oxodecanoyl-CoA + NADH + H+ (R04743, EC 1.1.1.211, 1.1.1.35). Catalysed by enoyl-CoA hydratase/3-hydroxyacyl-CoA dehydrogenase: 4326503, MFP, 4337848, 4338541.
Step 16: 3-Oxodecanoyl-CoA <=> Octanoyl-CoA + Acetyl-CoA. Octanoyl-CoA + Acetyl-CoA <=> CoA + 3-Oxodecanoyl-CoA (R03778, EC 2.3.1.16). Catalysed by acetyl-CoA acyltransferase 1: 4331150, 4348804.
Step 17: Octanoyl-CoA => trans-Oct-2-enoyl-CoA. Octanoyl-CoA + FAD <=> trans-Oct-2-enoyl-CoA + FADH2 (R03777, EC 1.3.3.6, 1.3.8.7). Catalysed by acyl-CoA oxidase: 4324062, 4337904, 4339846, 4340972, 4340976, 4340986, 4350881; acyl-CoA dehydrogenase: 4344267.
Step 18: trans-Oct-2-enoyl-CoA <=> (S)-3-Hydroxyoctanoyl-CoA. (S)-3-Hydroxyoctanoyl-CoA <=> trans-Oct-2-enoyl-CoA + H2O (R04746, EC 4.2.1.17). Catalysed by enoyl-CoA hydratase: 4332628; enoyl-CoA hydratase/3-hydroxyacyl-CoA dehydrogenase: 4326503, MFP, 4337848, 4338541.
Step 19: (S)-3-Hydroxyoctanoyl-CoA <=> 3-Oxooctanoyl-CoA. (S)-3-Hydroxyoctanoyl-CoA + NAD+ <=> 3-Oxooctanoyl-CoA + NADH + H+ (R04745, EC 1.1.1.211, 1.1.1.35). Catalysed by enoyl-CoA hydratase/3-hydroxyacyl-CoA dehydrogenase: 4326503, MFP, 4337848, 4338541.
Step 20: 3-Oxooctanoyl-CoA <=> Hexanoyl-CoA + Acetyl-CoA. Hexanoyl-CoA + Acetyl-CoA <=> CoA + 3-Oxooctanoyl-CoA (R04747, EC 2.3.1.16). Catalysed by acetyl-CoA acyltransferase 1: 4331150, 4348804.
Step 21: Hexanoyl-CoA => trans-Hex-2-enoyl-CoA. Hexanoyl-CoA + FAD <=> trans-Hex-2-enoyl-CoA + FADH2 (R04751, EC 1.3.3.6, 1.3.8.7). Catalysed by acyl-CoA oxidase: 4324062, 4337904, 4339846, 4340972, 4340976, 4340986, 4350881; acyl-CoA dehydrogenase: 4344267.
Step 22: trans-Hex-2-enoyl-CoA <=> (S)-Hydroxyhexanoyl-CoA. (S)-Hydroxyhexanoyl-CoA <=> trans-Hex-2-enoyl-CoA + H2O (R04749, EC 4.2.1.17). Catalysed by enoyl-CoA hydratase: 4332628; enoyl-CoA hydratase/3-hydroxyacyl-CoA dehydrogenase: 4326503, MFP, 4337848, 4338541.
Step 23: (S)-Hydroxyhexanoyl-CoA <=> 3-Oxohexanoyl-CoA. (S)-Hydroxyhexanoyl-CoA + NAD+ <=> 3-Oxohexanoyl-CoA + NADH + H+ (R04748, EC 1.1.1.211, 1.1.1.35). Catalysed by enoyl-CoA hydratase/3-hydroxyacyl-CoA dehydrogenase: 4326503, MFP, 4337848, 4338541.
Step 24: 3-Oxohexanoyl-CoA <=> Butanoyl-CoA + Acetyl-CoA. Acetyl-CoA + Butanoyl-CoA <=> CoA + 3-Oxohexanoyl-CoA (R01177, EC 2.3.1.16, 2.3.1.9). Catalysed by acetyl-CoA C-acetyltransferase: 4326136, 4346520; acetyl-CoA acyltransferase 1: 4331150, 4348804.
Step 25: Butanoyl-CoA <=> Crotonoyl-CoA. Butanoyl-CoA + FAD <=> FADH2 + Crotonoyl-CoA (R01175, EC 1.3.3.6, 1.3.8.7). Catalysed by acyl-CoA oxidase: 4324062, 4337904, 4339846, 4340972, 4340976, 4340986, 4350881; acyl-CoA dehydrogenase: 4344267.
Step 26: Crotonoyl-CoA <=> (S)-3-Hydroxybutanoyl-CoA. (S)-3-Hydroxybutanoyl-CoA <=> Crotonoyl-CoA + H2O (R03026, EC 4.2.1.17). Catalysed by enoyl-CoA hydratase: 4332628; enoyl-CoA hydratase/3-hydroxyacyl-CoA dehydrogenase: 4326503, MFP, 4337848, 4338541.
Step 27: (S)-3-Hydroxybutanoyl-CoA <=> Acetoacetyl-CoA. (S)-3-Hydroxybutanoyl-CoA + NAD+ <=> Acetoacetyl-CoA + NADH + H+ (R01975, EC 1.1.1.35). Catalysed by enoyl-CoA hydratase/3-hydroxyacyl-CoA dehydrogenase: 4326503, MFP, 4337848, 4338541.
Step 28: Acetoacetyl-CoA <=> Acetyl-CoA. 2 Acetyl-CoA <=> CoA + Acetoacetyl-CoA (R00238, EC 2.3.1.16, 2.3.1.9). Catalysed by acetyl-CoA C-acetyltransferase: 4326136, 4346520; acetyl-CoA acyltransferase 1: 4331150, 4348804.

Reaction sequence 3 (genes listed for only part of it):
Step 1: Acetyl-CoA => Malonyl-CoA. ATP + Acetyl-CoA + HCO3- <=> ADP + Orthophosphate + Malonyl-CoA (R00742, EC 6.4.1.2). Catalysed by acetyl-CoA carboxylase / biotin carboxylase 1: ACC2 (4338322), 4348450.
Step 2: Malonyl-CoA => Malonyl-[acyl-carrier protein]. Malonyl-CoA + Acyl-carrier protein <=> CoA + Malonyl-[acyl-carrier protein] (R01626, EC 2.3.1.39). Catalysed by [acyl-carrier-protein] S-malonyltransferase: 4332547.
Step 3: From the substrate of step 1: Acetyl-CoA => Acetyl-[acyl-carrier protein]. Reaction R01624. No gene is listed for this step.
Step 4: Acetyl-[acyl-carrier protein] + Malonyl-[acyl-carrier protein] => Acetoacetyl-[acp]. Reaction R04355 (107280428, 4328619, 4335962, 4340392, 4343906), as in step 1 of reaction sequence 1.
* Alternative to steps 3-4: Acetyl-CoA + Malonyl-[acyl-carrier protein] => Acetoacetyl-[acp]. Acetyl-CoA + Malonyl-[acyl-carrier protein] <=> Acetoacetyl-[acp] + CoA + CO2 (R10707, EC 2.3.1.180). Catalysed by 3-oxoacyl-[acyl-carrier-protein] synthase III: 4337178.

Reaction sequence 4 (genes listed for only part of it):
Step 1: (6Z,9Z,12Z,15Z,18Z,21Z)-Tetracosahexaenoyl-CoA => (2E,6Z,9Z,12Z,15Z,18Z,21Z)-Tetracosaheptaenoyl-CoA. (6Z,9Z,12Z,15Z,18Z,21Z)-Tetracosahexaenoyl-CoA + Oxygen <=> (2E,6Z,9Z,12Z,15Z,18Z,21Z)-Tetracosaheptaenoyl-CoA + Hydrogen peroxide (R07934, EC 1.3.3.6). Catalysed by acyl-CoA oxidase: 4324062, 4337904, 4339846, 4340972, 4340976, 4340986, 4350881.
Step 2: (2E,6Z,9Z,12Z,15Z,18Z,21Z)-Tetracosaheptaenoyl-CoA => (3R,6Z,9Z,12Z,15Z,18Z,21Z)-3-Hydroxytetracosahexaenoyl-CoA. Reaction R07935. No gene is listed for this step.
Step 3: (3R,6Z,9Z,12Z,15Z,18Z,21Z)-3-Hydroxytetracosahexaenoyl-CoA => (6Z,9Z,12Z,15Z,18Z,21Z)-3-Oxotetracosahexaenoyl-CoA. Reaction R07936. No gene is listed for this step.
Step 4: (6Z,9Z,12Z,15Z,18Z,21Z)-3-Oxotetracosahexaenoyl-CoA => (4Z,7Z,10Z,13Z,16Z,19Z)-Docosahexaenoyl-CoA. (4Z,7Z,10Z,13Z,16Z,19Z)-Docosahexaenoyl-CoA + Acetyl-CoA <=> CoA + (6Z,9Z,12Z,15Z,18Z,21Z)-3-Oxotetracosahexaenoyl-CoA (R07937, EC 2.3.1.16). Catalysed by acetyl-CoA acyltransferase 1: 4331150, 4348804.
Step 5: New starting compound: (6Z,9Z,12Z,15Z,18Z)-Tetracosapentaenoyl-CoA => (2E,6Z,9Z,12Z,15Z,18Z)-Tetracosahexaenoyl-CoA. (6Z,9Z,12Z,15Z,18Z)-Tetracosapentaenoyl-CoA + Oxygen <=> (2E,6Z,9Z,12Z,15Z,18Z)-Tetracosahexaenoyl-CoA + Hydrogen peroxide (R07950, EC 1.3.3.6). Catalysed by acyl-CoA oxidase: 4324062, 4337904, 4339846, 4340972, 4340976, 4340986, 4350881.
Step 6: (2E,6Z,9Z,12Z,15Z,18Z)-Tetracosahexaenoyl-CoA => (3R,6Z,9Z,12Z,15Z,18Z)-3-Hydroxytetracosapentaenoyl-CoA. Reaction R07951. No gene is listed for this step.
Step 7: (3R,6Z,9Z,12Z,15Z,18Z)-3-Hydroxytetracosapentaenoyl-CoA => (6Z,9Z,12Z,15Z,18Z)-3-Oxotetracosapentaenoyl-CoA. Reaction R07952. No gene is listed for this step.
Step 8: (6Z,9Z,12Z,15Z,18Z)-3-Oxotetracosapentaenoyl-CoA => (4Z,7Z,10Z,13Z,16Z)-Docosapentaenoyl-CoA. (4Z,7Z,10Z,13Z,16Z)-Docosapentaenoyl-CoA + Acetyl-CoA <=> CoA + (6Z,9Z,12Z,15Z,18Z)-3-Oxotetracosapentaenoyl-CoA (R07953, EC 2.3.1.16). Catalysed by acetyl-CoA acyltransferase 1: 4331150, 4348804.

Further reactions:
* trans-Hex-2-enoyl-CoA => Hexanoyl-CoA. trans-Hex-2-enoyl-CoA + NADPH + H+ <=> Hexanoyl-CoA + NADP+ (R06985, EC 1.3.1.38). Catalysed by mitochondrial enoyl-[acyl-carrier protein] reductase / trans-2-enoyl-CoA reductase: 4351241, 9272332.
* trans-Oct-2-enoyl-CoA => Octanoyl-CoA. Octanoyl-CoA + NADP+ <=> trans-Oct-2-enoyl-CoA + NADPH + H+ (R03776, EC 1.3.1.38). Catalysed by mitochondrial enoyl-[acyl-carrier protein] reductase / trans-2-enoyl-CoA reductase: 4351241, 9272332.
* trans-Dec-2-enoyl-CoA => Decanoyl-CoA. Decanoyl-CoA + NADP+ <=> trans-Dec-2-enoyl-CoA + NADPH + H+ (R04753, EC 1.3.1.38). Catalysed by mitochondrial enoyl-[acyl-carrier protein] reductase / trans-2-enoyl-CoA reductase: 4351241, 9272332.
* 2-trans-Dodecenoyl-CoA => Lauroyl-CoA. Lauroyl-CoA + NADP+ <=> 2-trans-Dodecenoyl-CoA + NADPH + H+ (R03856, EC 1.3.1.38). Catalysed by mitochondrial enoyl-[acyl-carrier protein] reductase / trans-2-enoyl-CoA reductase: 4351241, 9272332.
* trans-Tetradec-2-enoyl-CoA => Tetradecanoyl-CoA. Tetradecanoyl-CoA + NADP+ <=> trans-Tetradec-2-enoyl-CoA + NADPH + H+ (R03989, EC 1.3.1.38). Catalysed by mitochondrial enoyl-[acyl-carrier protein] reductase / trans-2-enoyl-CoA reductase: 4351241, 9272332.
* trans-Hexadec-2-enoyl-CoA => Palmitoyl-CoA. Palmitoyl-CoA + NADP+ <=> trans-Hexadec-2-enoyl-CoA + NADPH + H+ (R01278, EC 1.3.1.38). Catalysed by mitochondrial enoyl-[acyl-carrier protein] reductase / trans-2-enoyl-CoA reductase: 4351241, 9272332.
* Hexadecanoic acid => Palmitoyl-CoA. ATP + Hexadecanoic acid + CoA <=> AMP + Palmitoyl-CoA + Diphosphate (R01280, EC 6.2.1.3). Catalysed by long-chain-fatty-acid---CoA ligase: 4324180, 4324393, 4334764, 4337714, 4338395, 4340187, 4349764, 4349889, 4350728, 4351483, 4351610.
* Hexadecanoyl-[acp] => Hexadecanoic acid. Hexadecanoyl-[acp] + H2O <=> Acyl-carrier protein + Hexadecanoic acid (R01706, EC 3.1.2.14). Catalysed by fatty acyl-ACP thioesterase B: 4340093, 4341431, 4351056.
* Hexadecanoyl-[acp] => 3-Oxostearoyl-[acp]. Hexadecanoyl-[acp] + Malonyl-[acyl-carrier protein] <=> 3-Oxostearoyl-[acp] + Acyl-carrier protein + CO2 (R07762, EC 2.3.1.179). Catalysed by 3-oxoacyl-[acyl-carrier-protein] synthase II: 107280428, 4328619, 4335962, 4340392, 4343906.
* 3-Oxostearoyl-[acp] => (3R)-3-Hydroxyoctadecanoyl-[acyl-carrier protein]. 3-Oxostearoyl-[acp] + NADPH + H+ <=> (3R)-3-Hydroxyoctadecanoyl-[acyl-carrier protein] + NADP+ (R07763, EC 1.1.1.100). Catalysed by 3-oxoacyl-[acyl-carrier protein] reductase: 4329424, 4334104, 4335609, 4340334, 4342507, 4343598, 4348791, 4351870, 9270991.
* (3R)-3-Hydroxyoctadecanoyl-[acyl-carrier protein] => (2E)-Octadecenoyl-[acp]. (3R)-3-Hydroxyoctadecanoyl-[acyl-carrier protein] <=> (2E)-Octadecenoyl-[acp] + H2O (R07764, EC 2.3.1.-, 4.2.1.-). Catalysed by 3-hydroxyacyl-[acyl-carrier-protein] dehydratase: 4338898, 4344973.
* (2E)-Octadecenoyl-[acp] => Octadecanoyl-[acyl-carrier protein]. (2E)-Octadecenoyl-[acp] + NADH + H+ <=> Octadecanoyl-[acyl-carrier protein] + NAD+ (R07765, EC 1.3.1.9). Catalysed by enoyl-[acyl-carrier protein] reductase I: ENR.
* Links Octadecanoyl-[acyl-carrier protein] and Oleoyl-[acyl-carrier protein]. Octadecanoyl-[acyl-carrier protein] + 2 Reduced ferredoxin + Oxygen + 2 H+ <=> Oleoyl-[acyl-carrier protein] + 2 Oxidized ferredoxin + 2 H2O (R03370, EC 1.14.19.2). Catalysed by acyl-[acyl-carrier protein] desaturase: 4324844, B1793G04.1 (4327738), OsJ_06845 (4329432), OsJ_11322 (4333144), OsJ_14516 (4335627), 4344895, OsJ_26370 (4344897).
* Palmitoyl-CoA => Hexadecanoic acid. Palmitoyl-CoA + H2O <=> CoA + Hexadecanoic acid (R01274, EC 3.1.2.22). Catalysed by palmitoyl-protein thioesterase: 4331284, 4349396.
* 3-Oxostearoyl-CoA => 3-Hydroxyoctadecanoyl-CoA. 3-Oxostearoyl-CoA + NADPH + H+ <=> 3-Hydroxyoctadecanoyl-CoA + NADP+ (R07759, EC 1.1.1.330). Catalysed by 17beta-estradiol 17-dehydrogenase / very-long-chain 3-oxoacyl-CoA reductase: 107276302, 4329873, 4334949, 4336202, 4340816.
* 3-Hydroxyoctadecanoyl-CoA => (2E)-Octadecenoyl-CoA. 3-Hydroxyoctadecanoyl-CoA <=> (2E)-Octadecenoyl-CoA + H2O (R07760, EC 4.2.1.134). Catalysed by very-long-chain (3R)-3-hydroxyacyl-CoA dehydratase: 107277374, 4324520, 4324521, 4324522, HACD (4335343), 4339019, 9272625.
* (2E)-Octadecenoyl-CoA => Stearoyl-CoA. (2E)-Octadecenoyl-CoA + NADPH + H+ <=> Stearoyl-CoA + NADP+ (R07761, EC 1.3.1.93). Catalysed by very-long-chain enoyl-CoA reductase: 4324516.
* Links Oleoyl-CoA and Linoleoyl-CoA. Oleoyl-CoA + 2 Ferrocytochrome b5 + Oxygen + 2 H+ <=> Linoleoyl-CoA + 2 Ferricytochrome b5 + 2 H2O (R11043, EC 1.14.19.6). Catalysed by omega-6 fatty acid desaturase / acyl-lipid omega-6 desaturase (Delta-12 desaturase): 4330523, 4343026, 4343027.
* Malonate => Malonyl-CoA. ATP + Malonate + CoA <=> AMP + Diphosphate + Malonyl-CoA (R12300, EC 6.2.1.76, 6.2.1.-). Catalysed by malonyl-CoA/methylmalonyl-CoA synthetase: 4327020.

This pathway is Fatty acid metabolism - Oryza sativa japonica (Japanese rice).
KEGG pathway osa01212
Class: Pathway map

Modules complete in this genome:
* beta-Oxidation, acyl-CoA synthesis (M00086)
* Fatty acid elongation in endoplasmic reticulum (M00415)
* Fatty acid biosynthesis, initiation (M00082)
* Fatty acid biosynthesis, elongation (M00083)
* beta-Oxidation (M00087)

Related pathways:
* Citrate cycle (TCA cycle)
